Glycerolipid metabolism in Fusobacterium nucleatum
Subsystem of 851.301 (emmamglass/Bacterial_Pathogens_GENRE_Database), a genome-scale metabolic model of Fusobacterium nucleatum. It holds 7 reactions and 7 genes.
The model file names no subsystems; reactions are grouped by the subsystem or pathway that their identifiers have in BiGG, VMH, KEGG or MetaCyc, so a group may be only a fragment of its pathway.
Gene identifiers with a prefix, such as fpei:C4N17_07005, appear to be sequence matches in KEGG and can belong to other species.

- 1,2-Diacyl-sn-glycerol + H2O <-> Glyceride + Carboxylic acid + H+ in the cytosol. Diacylglycerol Acylhydrolase (EC 3.1.1.3, 3.1.1.79), encoded by fpei:C4N17_07005.
- H2O + Glyceride <-> Glycerol + Carboxylic acid + H+ in the cytosol. Monoacylglycerol Acylhydrolase (EC 3.1.1.23, 3.1.1.79), encoded by lst:LSS_18828.
- ATP + Glycerol <-> ADP + H+ + Glycerol-3-phosphate in the cytosol. ATP:glycerol 3-phosphotransferase (EC 2.7.1.30), encoded by fnu:FN1839.
- Acyl-CoA + H+ + Glycerol-3-phosphate <-> 1-Acyl-sn-glycerol 3-phosphate + CoA in the cytosol. acyl-CoA:sn-glycerol-3-phosphate 1-O-acyltransferase (EC 2.3.1.15), encoded by fhw:RN87_11470 or fhw:RN87_05665.
- Triglyceride + H2O <-> 1,2-Diacyl-sn-glycerol + Fatty acid + H+ in the cytosol. Triacylglycerol acylhydrolase (EC 3.1.1.3), encoded by fpei:C4N17_07005.
- D-Glyceraldehyde + H2O + NAD -> Glycerate + NADH + 2 H+ in the cytosol. D-Glyceraldehyde:Nad+ Oxidoreductase (EC 1.2.1.3), encoded by fhw:RN87_05310.
- ATP + 1,2-Diacyl-sn-glycerol <-> ADP + H+ + 1,2-diacyl-sn-glycerol 3-phosphate in the cytosol. ATP:1,2-diacylglycerol 3-phosphotransferase (EC 2.7.1.107), encoded by apr:Apre_0330.